Pathway: Teichoic acid biosynthesis - Escherichia coli LY180
KEGG pathway ecol00552
Organism: Escherichia coli LY180 (Prokaryotes > Bacteria > Enterobacteria > Escherichia)
Derived from the reference map by orthology, which does not show that the pathway is active here.
Class: Metabolism > Glycan biosynthesis and metabolism

Teichoic acids (TAs) are a class of cell surface glycopolymers found in the cell wall of Gram-positive bacteria. They are anionic polymers consisting of glycerol phosphate (GroP) or ribitol phosphate (RboP) repeat units linked by phosphodiester bonds. There are two types of teichoic acids: wall teichoic acid (WTA), which is attached to peptidoglycan by a disaccharide linkage unit, and lipoteichoic acid (LTA), which is attached to the plasma membrane by the Glc-DAG anchor. The repat units of both WTA and LTA may further be modified by glycosyl residues and/or D-alanine esters, generating structural variations.

## Reactions
  di-trans,poly-cis-Undecaprenyl diphosphate => di-trans,poly-cis-Undecaprenyl phosphate. di-trans,poly-cis-Undecaprenyl diphosphate + H2O <=> di-trans,poly-cis-Undecaprenyl phosphate + Orthophosphate (R05627, EC 3.6.1.27). Catalysed by undecaprenyl-diphosphatase: LY180_15780; undecaprenyl-diphosphatase: LY180_04430.
  UDP-N-acetyl-D-glucosamine + di-trans,poly-cis-Undecaprenyl phosphate => N-Acetyl-alpha-D-glucosaminyl-diphospho-ditrans,octacis-undecaprenol. UDP-N-acetyl-D-glucosamine + di-trans,poly-cis-Undecaprenyl phosphate <=> N-Acetyl-alpha-D-glucosaminyl-diphospho-ditrans,octacis-undecaprenol + UMP (R12859, EC 2.7.8.33). Catalysed by UDP-GlcNAc:undecaprenyl-phosphate/decaprenyl-phosphate GlcNAc-1-phosphate transferase: LY180_19595.
